Faecalibacterium_cf (ChildrenGutMicrobialGEMs): genome-scale metabolic model of an organism that the file does not name

The model has 1051 reactions, 981 metabolites and 0 genes. Metabolites by compartment: cytosol 876, extracellular 105.

Subsystems (reactions, genes):
- Reactions with no subsystem: 467, 0
- Exchange and demand reactions: 111, 0
- Purine metabolism: 49, 0
- Pyrimidine metabolism: 44, 0
- Porphyrin and chlorophyll metabolism: 40, 0
- Fatty acid biosynthesis: 18, 0
- Glycine, serine and threonine metabolism: 17, 0
- Glycolysis / Gluconeogenesis: 17, 0
- Cysteine and methionine metabolism: 14, 0
- Arginine and proline metabolism: 13, 0
- Pantothenate and CoA biosynthesis: 13, 0
- Nicotinate and nicotinamide metabolism: 13, 0
- Amino sugar and nucleotide sugar metabolism: 12, 0
- Phenylalanine, tyrosine and tryptophan biosynthesis: 12, 0
- Alanine, aspartate and glutamate metabolism: 10, 0
- Terpenoid backbone biosynthesis: 10, 0
- Histidine metabolism: 10, 0
- Pyruvate metabolism: 10, 0
- Ubiquinone and other terpenoid-quinone biosynthesis: 10, 0
- Riboflavin metabolism: 9, 0
- Valine, leucine and isoleucine biosynthesis: 9, 0
- Pentose phosphate pathway: 9, 0
- One carbon pool by folate: 8, 0
- Vitamin B6 metabolism: 7, 0
- Lysine biosynthesis: 7, 0
- Thiamine metabolism: 7, 0
- Glyoxylate and dicarboxylate metabolism: 7, 0
- Galactose metabolism: 6, 0
- Starch and sucrose metabolism: 6, 0
- Pentose and glucuronate interconversions: 6, 0
- Fatty acid elongation: 6, 0
- Peptidoglycan biosynthesis: 6, 0
- Streptomycin biosynthesis: 5, 0
- Fructose and mannose metabolism: 5, 0
- Glycerophospholipid metabolism: 5, 0
- Folate biosynthesis: 5, 0
- Propanoate metabolism: 5, 0
- Citrate cycle (TCA cycle): 4, 0
- Valine, leucine and isoleucine degradation: 4, 0
- Lysine degradation: 3, 0
- D-Glutamine and D-glutamate metabolism: 3, 0
- Methane metabolism: 3, 0
- Nitrogen metabolism: 3, 0
- Taurine and hypotaurine metabolism: 2, 0
- Benzoate degradation: 2, 0
- D-Alanine metabolism: 2, 0
- Glycerolipid metabolism: 2, 0
- Glutathione metabolism: 2, 0
- Carbon fixation in photosynthetic organisms: 2, 0
- Xylene degradation: 1, 0
- Aminobenzoate degradation: 1, 0
- Selenocompound metabolism: 1, 0
- Butanoate metabolism: 1, 0
- Biosynthesis of siderophore group nonribosomal peptides: 1, 0
- Phenylalanine metabolism: 1, 0
- Fatty acid degradation: 1, 0
- Carbon fixation pathways in prokaryotes: 1, 0
- Tropane, piperidine and pyridine alkaloid biosynthesis: 1, 0
- Toluene degradation: 1, 0
- beta-Alanine metabolism: 1, 0

Biomass reaction GramPositiveBiomass auto biomass: 0.186842 L-Threonine + 0.409331 Glycine + 41.2914 ATP + 0.00793966 CoA + 0.193398 L-Arginine + 37.16 H2O + 0.00793966 NAD + 0.0117513 TTP + 0.113498 L-Methionine + 0.267561 L-Alanine + 0.00793966 NADP + 0.00793966 Pyridoxal phosphate + 0.307716 L-Valine + 0.00793966 Mg + 0.00793966 Menaquinone 8 + 0.0424026 GTP + 0.00793966 ACP + 0.00793966 Riboflavin + 0.261005 L-Glutamate + 0.148326 L-Aspartate + 0.00858713 Dianteisoheptadecanoylphosphatidylglycerol + 0.0261242 CTP + 0.161028 L-Proline + 0.00180606 Bactoprenyl diphosphate + 0.00180606 Peptidoglycan polymer (n subunits) + 0.056954 L-Cysteine + 0.00793966 Putrescine + 0.00793966 Spermidine + 0.261005 L-Glutamine + 0.0117513 dATP + 0.34746 L-Leucine + 0.11104 L-Tyrosine + 0.00793966 Tetrahydrofolate + 0.00793966 K+ + 0.00793966 S-Adenosyl-L-methionine + Protein biosynthesis + 0.00793966 5-Methyltetrahydrofolate + 0.00793966 10-Formyltetrahydrofolate + 0.0282247 UTP + DNA replication + 0.00793966 Co2+ + 0.00793966 GSH + 0.148326 L-Asparagine + 0.00858713 Isoheptadecanoylcardiolipin (B. subtilis) + 0.00858713 Diisoheptadecanoylphosphatidylglycerol + 0.00793966 FAD + 0.00793966 Ubiquinone-8 + 0.00858713 Anteisoheptadecanoylcardiolipin (B. subtilis) + 0.00793966 Calomide + 0.00793966 TPP + RNA transcription + 0.270429 L-Isoleucine + 0.00180606 glycerol teichoic acid (n=45), linked, glucose substituted + 0.176189 L-Phenylalanine + 0.00793966 2-Demethylmenaquinone 8 + 0.0151204 dGTP + 0.323695 L-Lysine + 0.0819482 L-Histidine + 0.216753 L-Serine + 0.00793966 Fe2+ + 0.00793966 Cl- + 0.0151204 dCTP + 0.00793966 Sulfate + 0.00180606 glycerol teichoic acid (n=45), linked, unsubstituted + 0.00793966 Cu2+ + 0.00858713 Stearoylcardiolipin (B. subtilis) + 0.00858713 Phosphatidylglycerol dioctadecanoyl + 0.00180606 glycerol teichoic acid (n=45), linked, D-ala substituted + 0.00793966 fe3 + 0.00180606 Stearoyllipoteichoic acid (n=24), linked, glucose substituted + 0.00858713 Diisoheptadecanoylphosphatidylethanolamine + 0.00793966 Zn2+ + 0.00180606 Anteisoheptadecanoyllipoteichoic acid (n=24), linked, unsubstituted + 0.00858713 Dianteisoheptadecanoylphosphatidylethanolamine + 0.00793966 Siroheme + 0.00180606 Isoheptadecanoyllipoteichoic acid (n=24), linked, glucose substituted + 0.00180606 Isoheptadecanoyllipoteichoic acid (n=24), linked, D-alanine substituted + 0.00793966 Mn2+ + 0.00180606 Anteisoheptadecanoyllipoteichoic acid (n=24), linked, glucose substituted + 0.0544956 L-Tryptophan + 0.00180606 Anteisoheptadecanoyllipoteichoic acid (n=24), linked, D-alanine substituted + 0.00180606 Stearoyllipoteichoic acid (n=24), linked, D-alanine substituted + 0.00180606 Isoheptadecanoyllipoteichoic acid (n=24), linked, N-acetyl-D-glucosamine + 0.00793966 Ca2+ + 0.00180606 Stearoyllipoteichoic acid (n=24), linked, N-acetyl-D-glucosamine + 0.00180606 Stearoyllipoteichoic acid (n=24), linked, unsubstituted + 0.00180606 tcam + 0.00180606 Anteisoheptadecanoyllipoteichoic acid (n=24), linked, N-acetyl-D-glucosamine + 0.00858713 phosphatidylethanolamine dioctadecanoyl + 0.00793966 Heme + 0.00180606 Isoheptadecanoyllipoteichoic acid (n=24), linked, unsubstituted => 0.18489 PPi + 41.257 H+ + 41.257 ADP + 41.2491 Phosphate + 0.00722423 Peptidoglycan polymer (n-1 subunits) + 0.00793966 Dimethylbenzimidazole + 0.00793966 apo-ACP + 0.00793966 Cobinamide + Biomass